Calvin-Benson-Bassham cycle in an organism or community that the file does not name
Subsystem of PlantCoreMetabolism v1.3.0 (ljs1002/Cannell-et-al-Marchantia-carbon-conversion-efficiency), a genome-scale metabolic model of an organism or community that the file does not name. It holds 18 reactions.

- FRUCTOSE-16-DIPHOSPHATE <-> Glyceraldehyde3-phosphate + DIHYDROXY-ACETONE-PHOSPHATE in the plastid. F16ALDOLASE-RXN:Fructose-bisphosphate aldolase (EC 4.1.2.13), no gene assigned.
- Glyceraldehyde3-phosphate <-> DIHYDROXY-ACETONE-PHOSPHATE in the plastid. TRIOSEPISOMERIZATION-RXN:Triosephosphate isomerase (EC 5.3.1.1), no gene assigned.
- DIHYDROXY-ACETONE-PHOSPHATE + ERYTHROSE-4P -> D-SEDOHEPTULOSE-1-7-P2 in the plastid. SEDOBISALDOL-RXN:NIL, no gene assigned.
- D-SEDOHEPTULOSE-1-7-P2 + H2O -> Pi + D-SEDOHEPTULOSE-7-P in the plastid. SEDOHEPTULOSE-BISPHOSPHATASE-RXN:Sedoheptulose-bisphosphatase (EC 3.1.3.37), no gene assigned.
- Glyceraldehyde3-phosphate + D-SEDOHEPTULOSE-7-P <-> XYLULOSE-5-PHOSPHATE + RIBOSE_5P in the plastid. 1TRANSKETO-RXN:Transketolase (EC 2.2.1.1), no gene assigned.
- RIBOSE_5P <-> RIBULOSE-5P in the plastid. RIB5PISOM-RXN:Ribose 5-phosphate epimerase (EC 5.3.1.6), no gene assigned.
- RIBULOSE-5P <-> XYLULOSE-5-PHOSPHATE in the plastid. RIBULP3EPIM-RXN:ribulose phosphate 3-epimerase (EC 5.1.3.1), no gene assigned.
- XYLULOSE-5-PHOSPHATE + ERYTHROSE-4P <-> Glyceraldehyde3-phosphate + FRUCTOSE-6P in the plastid. 2TRANSKETO-RXN:Transketolase (EC 2.2.1.1), no gene assigned.
- 0.1 aATP + 0.9 ATP + RIBULOSE-5P -> 0.8 ADP + 0.9 H+ + D-RIBULOSE-15-P2 + 0.2 aADP in the plastid. PHOSPHORIBULOKINASE-RXN:Phosphoribulokinase (EC 2.7.1.19), no gene assigned.
- CARBON-DIOXIDE + H2O + D-RIBULOSE-15-P2 -> 2 H+ + 2 3-Phosphoglycerate in the plastid. RIBULOSE-BISPHOSPHATE-CARBOXYLASE-RXN:Ribulose-bisphosphate carboxylase (EC 4.1.1.39), no gene assigned.
- 0.9 ATP + 0.1 aATP + 3-Phosphoglycerate + 0.1 H+ <-> 0.8 ADP + 0.2 aADP + 1,3-Bisphospho-D-glycerate in the plastid. PHOSGLYPHOS-RXN:Phosphoglycerate kinase (EC 2.7.2.3), no gene assigned.
- 1,3-Bisphospho-D-glycerate + NADPH + H+ -> Glyceraldehyde3-phosphate + NADP + Pi in the plastid. 1.2.1.13-RXN:Glyceraldehyde-3-phosphate dehydrogenase (NADP+) (phosphorylating), no gene assigned.
- FRUCTOSE-16-DIPHOSPHATE <-> Glyceraldehyde3-phosphate + DIHYDROXY-ACETONE-PHOSPHATE in the cytoplasm. F16ALDOLASE-RXN:Fructose-bisphosphate aldolase (EC 4.1.2.13), no gene assigned.
- Glyceraldehyde3-phosphate <-> DIHYDROXY-ACETONE-PHOSPHATE in the cytoplasm. TRIOSEPISOMERIZATION-RXN:Triosephosphate isomerase (EC 5.3.1.1), no gene assigned.
- RIBULOSE-5P <-> XYLULOSE-5-PHOSPHATE in the cytoplasm. RIBULP3EPIM-RXN:ribulose phosphate 3-epimerase (EC 5.1.3.1), no gene assigned.
- 0.3 H+ + H2O + FRUCTOSE-16-DIPHOSPHATE -> FRUCTOSE-6P + 0.7 Pi + 0.3 aPi in the cytoplasm. F16BDEPHOS-RXN:Fructose-bisphosphatase (EC 3.1.3.11), no gene assigned.
- H2O + FRUCTOSE-16-DIPHOSPHATE -> Pi + FRUCTOSE-6P in the plastid. F16BDEPHOS-RXN:Fructose-bisphosphatase (EC 3.1.3.11), no gene assigned.
- 0.35 aATP + 0.15 H+ + 3-Phosphoglycerate + 0.65 ATP <-> 0.5 ADP + 0.5 aADP + 1,3-Bisphospho-D-glycerate in the cytoplasm. PHOSGLYPHOS-RXN:Phosphoglycerate kinase (EC 2.7.2.3), no gene assigned.